AGORA2 Aeromonas dhakensis 173: Vitamin B12 metabolism
Organism: Aeromonas dhakensis 173
13 reactions and 9 genes.

- adenosyl-cobyric acid + D-1-Aminopropan-2-ol O-phosphate + ATP => Adenosyl cobinamide phosphate + ADP + proton + hydrogenphosphate in the cytosol. adenosylcobinamide-phosphate synthase (EC 6.3.1.10), encoded by 1268076.3.2507_33.peg.
- Adenosyl cobinamide phosphate + GTP + proton => Adenosine-GDP-cobinamide + Diphosphate in the cytosol. Adenosyl cobinamide phosphate guanyltransferase (EC 2.7.1.156), no gene assigned.
- Adenosine-GDP-cobinamide + N1-(alpha-D-ribosyl)-5,6-dimethylbenzimidazole => Adenosylcobalamin + GMP + proton in the cytosol. Adenosylcobalamin 5-phosphate synthase (EC 3.1.3.73), no gene assigned.
- ATP + Cobinamide + proton <=> Adenosyl cobinamide + triphosphate(5-) in the cytosol. Cobinamide adenyltransferase (EC 2.5.1.17), no gene assigned.
- Adenosyl cobinamide + ATP => Adenosyl cobinamide phosphate + ADP + proton in the cytosol. Adenosyl cobinamide kinase (EC 2.7.1.156), no gene assigned.
- 2 S-Adenosyl-L-methionine + Coproporphyrinogen III => 2 Carbon dioxide + 2 5-Deoxyadenosine + 2 L-methionine + Protoporphyrinogen IX in the cytosol. Oxygen Independent coproporphyrinogen-III oxidase (EC 1.3.99.22), encoded by F879_RS0102475.
- 3 Fumarate + Protoporphyrinogen IX => Protoporphyrin + 3 Succinate in the cytosol. protoporphyrinogen oxidase (anaerobic) (EC 1.3.3.4), encoded by F879_RS0118470.
- ATP + Cob(I)yrinate a,c diamide + proton => Adenosyl cobyrinate diamide + triphosphate(5-) in the cytosol. cob(I)yrinic acid a,c-diamide adenosyltransferase (EC 2.5.1.17), encoded by 1268076.3.2685_30.peg.
- N1-(5-Phospho-alpha-D-ribosyl)-5,6-dimethylbenzimidazole + Water => hydrogenphosphate + N1-(alpha-D-ribosyl)-5,6-dimethylbenzimidazole in the cytosol. alpha-ribazole 5-phosphate phosphatase (EC 3.1.3.-), no gene assigned.
- S-Adenosyl-L-methionine + Uroporphyrinogen III <=> S-Adenosyl-L-homocysteine + proton + Precorrin 1 in the cytosol. S adenosyl L methionine uroporphyrinogen III C methyltransferase, encoded by F879_RS0117675 or F879_RS0109735.
- S-Adenosyl-L-methionine + Precorrin 1 <=> S-Adenosyl-L-homocysteine + dihydrosirohydrochlorin in the cytosol. S adenosyl L methionine precorrin 1 C methyltransferase, encoded by F879_RS0109735 or F879_RS0117675.
- dihydrosirohydrochlorin + Nicotinamide adenine dinucleotide => proton + Nicotinamide adenine dinucleotide - reduced + sirohydrochlorin in the cytosol. sirohydrochlorin dehydrogenase (NAD) (EC 1.3.1.76, 2.1.1.107), encoded by 1268076.3.1921_1_2.peg or 1268076.3.1921_1_2.peg or 1268076.3.3485_1_2.peg or 1268076.3.3485_1_2.peg or 1268076.3.3807_2.peg.
- Fe2+ + sirohydrochlorin => 3 proton + Siroheme in the cytosol. sirohydrochlorin ferrochelatase (EC 2.1.1.107, 1.3.1.76, 4.99.1.4), encoded by F879_RS0117675 or F879_RS0109735.